GCA_000742135.1 (dienerlab/2026_strain_course): sucrose degradation IV (sucrose phosphorylase)
Organism: an organism or community that the file does not name
12 reactions and 6 genes.

- ATP + D-Fructose -> H+ + ADP + D-fructose-6-phosphate in the cytosol. ATP:D-fructose 6-phosphotransferase (EC 2.7.1.1, 2.7.1.2), encoded by KN046818_1_1051 or KN046818_1_3863.
- D-glucose-6-phosphate <-> D-fructose-6-phosphate in the cytosol. D-glucose-6-phosphate aldose-ketose-isomerase (EC 5.3.1.9), encoded by KN046818_1_329.
- beta-D-Glucose 6-phosphate <-> D-fructose-6-phosphate in the cytosol. beta-D-Glucose 6-phosphate ketol-isomerase (EC 5.3.1.9), encoded by KN046818_1_329.
- Glucose-1-phosphate <-> D-glucose-6-phosphate in the cytosol. alpha-D-Glucose 1-phosphate 1,6-phosphomutase (EC 5.4.2.2), encoded by KN046818_1_1194 or KN046818_1_4101.
- D-glucose-6-phosphate <-> beta-D-Glucose 6-phosphate in the cytosol. alpha-D-Glucose 6-phosphate ketol-isomerase (EC 5.3.1.9), encoded by KN046818_1_329.
- Glucose-1-phosphate <-> beta-D-Glucose 6-phosphate in the cytosol. alpha-D-glucose 1,6-phosphomutase (EC 5.4.2.2), encoded by KN046818_1_1194 or KN046818_1_4101.
- Ribose 1-phosphate <-> ribose-5-phosphate in the cytosol. D-Ribose 1,5-phosphomutase (EC 5.4.2.2), encoded by KN046818_1_1194 or KN046818_1_4101 or KN046818_1_440.
- alpha-D-Hexose 1-phosphate <-> alpha-D-Hexose 6-phosphate in the cytosol. alpha-D-Hexose 1-phosphate 1,6-phosphomutase (EC 5.4.2.2), encoded by KN046818_1_1194 or KN046818_1_4101.
- ATP + D-Fructose -> H+ + ADP + 6-O-phosphonato-beta-D-fructofuranose in the cytosol. ATP:D-fructose 6-phosphotransferase (EC 2.7.1.1, 2.7.1.2), encoded by KN046818_1_1051 or KN046818_1_3863.
- 6-O-phosphonato-alpha-D-glucopyranose <-> 6-O-phosphonato-beta-D-fructofuranose in the cytosol. alpha-D-Glucose 6-phosphate ketol-isomerase (EC 5.3.1.9), encoded by KN046818_1_329.
- Ribose 1-phosphate <-> alpha-D-Ribose 5-phosphate in the cytosol. D-Ribose 1,5-phosphomutase (EC 5.4.2.2), encoded by KN046818_1_1194 or KN046818_1_4101 or KN046818_1_440.
- ATP + FRUCTOSE -> H+ + ADP + 6-O-phosphonato-beta-D-fructofuranose in the cytosol. ATP:D-fructose 6-phosphotransferase (EC 2.7.1.1, 2.7.1.2), encoded by KN046818_1_1051 or KN046818_1_3863.